# Cardiolipin Biosynthesis CL(22:5(7Z,10Z,13Z,16Z,19Z)/20:4(5Z,8Z,11Z,14Z)/14:0/16:0) (SMP0251007)

Organism: Homo sapiens
Category: Metabolite Pathway / Metabolic

## Summary
Cardiolipin (CL) is an important component of the inner mitochondrial membrane where it constitutes about 20% of the total lipid composition. It is essential for the optimal function of numerous enzymes that are involved in mitochondrial energy metabolism (Wikipedia). Cardiolipin biosynthesis occurs mainly in the mitochondria, but there also exists an alternative synthesis route for CDP-diacylglycerol that takes place in the endoplasmic reticulum. This second route may supplement this pathway. All membrane-localized enzymes are coloured dark green in the image. First, dihydroxyacetone phosphate (or glycerone phosphate) from glycolysis is used by the cytosolic enzyme glycerol-3-phosphate dehydrogenase [NAD(+)] to synthesize sn-glycerol 3-phosphate. Second, the mitochondrial outer membrane enzyme glycerol-3-phosphate acyltransferase esterifies an acyl-group to the sn-1 position of sn-glycerol 3-phosphate to form 1-acyl-sn-glycerol 3-phosphate (lysophosphatidic acid or LPA). Third, the enzyme 1-acyl-sn-glycerol-3-phosphate acyltransferase converts LPA into phosphatidic acid (PA or 1,2-diacyl-sn-glycerol 3-phosphate) by esterifying an acyl-group to the sn-2 position of the glycerol backbone. PA is then transferred to the inner mitochondrial membrane to continue cardiolipin synthesis. Fourth, magnesium-dependent phosphatidate cytidylyltransferase catalyzes the conversion of PA into CDP-diacylglycerol. Fifth, CDP-diacylglycerol--glycerol-3-phosphate 3-phosphatidyltransferase synthesizes phosphatidylglycerophosphate (PGP). Sixth, phosphatidylglycerophosphatase and protein-tyrosine phosphatase dephosphorylates PGP to form phosphatidylglycerol (PG). Last, cardiolipin synthase catalyzes the synthesis of cardiolipin by transferring a phosphatidyl group from a second CDP-diacylglycerol to PG. It requires a divalent metal cation cofactor.

## Reactions among these elements
1. Dihydroxyacetone phosphate + NADH => Glycerol 3-phosphate + NAD; enzyme: Glycerol-3-phosphate dehydrogenase [NAD(+)], cytoplasmic (GPD1)
2. Clupanodonoyl-CoA + Glycerol 3-phosphate => Coenzyme A + LysoPA(22:5(7Z,10Z,13Z,16Z,19Z)/0:0); enzyme: Glycerol-3-phosphate acyltransferase (GPAM)
3. LysoPA(22:5(7Z,10Z,13Z,16Z,19Z)/0:0) + Arachidonyl-CoA => PA(22:5(7Z,10Z,13Z,16Z,19Z)/20:4(5Z,8Z,11Z,14Z)) + Coenzyme A; enzyme: 1-Acyl-sn-glycerol-3-phosphate acyltransferase epsilon (AGPAT5)
4. Cytidine triphosphate + PA(22:5(7Z,10Z,13Z,16Z,19Z)/20:4(5Z,8Z,11Z,14Z)) => Pyrophosphate + CDP-DG(22:5(7Z,10Z,13Z,16Z,19Z)/20:4(5Z,8Z,11Z,14Z)); enzyme: Phosphatidate cytidylyltransferase 2 (CDS2)
5. CDP-DG(22:5(7Z,10Z,13Z,16Z,19Z)/20:4(5Z,8Z,11Z,14Z)) + Glycerol 3-phosphate => PGP(22:5(7Z,10Z,13Z,16Z,19Z)/20:4(5Z,8Z,11Z,14Z)) + Cytidine monophosphate; enzyme: CDP-diacylglycerol--glycerol-3-phosphate 3-phosphatidyltransferase, mitochondrial (PGS1)

## Proteins
Glycerol-3-phosphate dehydrogenase [NAD(+)], cytoplasmic (GPD1, P21695); 1-Acyl-sn-glycerol-3-phosphate acyltransferase epsilon (AGPAT5, Q9NUQ2); Phosphatidate cytidylyltransferase 2 (CDS2, O95674); CDP-diacylglycerol--glycerol-3-phosphate 3-phosphatidyltransferase, mitochondrial (PGS1, Q32NB8); Phosphatidylglycerophosphatase and protein-tyrosine phosphatase 1 (PTPMT1, Q8WUK0); Cardiolipin synthase (CRLS1, Q9UJA2); Glycerol-3-phosphate acyltransferase

## Genes in the diagram
GPAM

## Metabolites
Arachidonyl-CoA; CDP-DG(14:0/16:0); CDP-DG(22:5(7Z,10Z,13Z,16Z,19Z)/20:4(5Z,8Z,11Z,14Z)); Clupanodonoyl-CoA; Coenzyme A; Cytidine monophosphate; Cytidine triphosphate; Dihydroxyacetone phosphate; Glycerol 3-phosphate; Hydrogen Ion; LysoPA(22:5(7Z,10Z,13Z,16Z,19Z)/0:0); NAD; NADH; PA(22:5(7Z,10Z,13Z,16Z,19Z)/20:4(5Z,8Z,11Z,14Z)); PG(16:0/16:0); PGP(22:5(7Z,10Z,13Z,16Z,19Z)/20:4(5Z,8Z,11Z,14Z)); Phosphate; Pyrophosphate; Water

## References
PMID 16678169, PMID 21173190, PMID 22409430, PMID 18238778, PMID 16460752, PMID 24549054, PMID 7772607, PMID 14702039, PMID 17974005